De Novo Triacylglycerol Biosynthesis TG(i-15:0/16:0/20:0) (SMP0085613, PW086632)

Organism: Caenorhabditis elegans
Category: Metabolite Pathway / Metabolic

Description
A triglyceride (TG, triacylglycerol, TAG, or triacylglyceride) is an ester derived from glycerol and three fatty acids. Triglycerides are the main constituents of body fat in humans and other animals, as well as vegetable fat (Wikipedia). De novo biosynthesis of triglycerides is also known as the phosphatidic acid pathway. All membrane-localized enzymes are coloured dark green in the image. First, dihydroxyacetone phosphate (or glycerone phosphate) from glycolysis is used by the cytoplasmic enzyme glycerol-3-phosphate dehydrogenase [NAD(+)] to synthesize sn-glycerol 3-phosphate. Second, the mitochondrial outer membrane enzyme glycerol-3-phosphate acyltransferase esterifies an acyl-group to the sn-1 position of sn-glycerol 3-phosphate to form 1-acyl-sn-glycerol 3-phosphate (lysophosphatidic acid or LPA). The next three steps are localized to the endoplasmic reticulum membrane. The enzyme 1-acyl-sn-glycerol-3-phosphate acyltransferase converts LPA into phosphatidic acid (1,2-diacyl-sn-glycerol 3-phosphate) by esterifying an acyl-group to the sn-2 position of the glycerol backbone. Next, phosphatidate phosphatase catalyzes the conversion of phosphatidic acid into diacylglycerol. Last, the enzyme diacylglycerol O-acyltransferase synthesizes triacylglycerol from diacylglycerol and a fatty acyl-CoA.

Reactions and transport
1. NADH + Dihydroxyacetone phosphate + Hydrogen Ion => NAD + Glycerol 3-phosphate; enzyme: Glycerol-3-phosphate dehydrogenase [NAD(+)], cytoplasmic (gpdh-2)
2. Isopentadecanoyl-CoA + Glycerol 3-phosphate => Coenzyme A + LPA(i-15:0/0:0); enzyme: Probable glycerol-3-phosphate acyltransferase, mitochondrial (acl-6)
3. Transport: LPA(i-15:0/0:0) [Mitochondrial Outer Membrane] => LPA(i-15:0/0:0) [Endoplasmic Reticulum Membrane]
4. LPA(i-15:0/0:0) + Palmityl-CoA => Coenzyme A + PA(i-15:0/16:0); enzyme: Putative 1-acyl-sn-glycerol-3-phosphate acyltransferase acl-1 (acl-1)
5. Water + PA(i-15:0/16:0) => DG(i-15:0/16:0/0:0) + Phosphate; enzyme: LiPIN (Mammalian lipodystrophy associated) homolog (lpin-1)
6. Eicosanoyl-CoA + DG(i-15:0/16:0/0:0) => Coenzyme A + TG(i-15:0/16:0/20:0); enzyme: O-acyltransferase (mboa-2)

Linked pathways
Glycolysis via Dihydroxyacetone phosphate

Proteins
Probable glycerol-3-phosphate dehydrogenase 2 (gpdh-2, P34517); O-acyltransferase (mboa-2, Q9NCE1); LiPIN (Mammalian lipodystrophy associated) homolog (lpin-1, Q9XXT5); Putative 1-acyl-sn-glycerol-3-phosphate acyltransferase acl-1 (acl-1, Q93841); Probable glycerol-3-phosphate acyltransferase, mitochondrial (acl-6, Q22949)

Metabolites
Coenzyme A; DG(i-15:0/16:0/0:0); Dihydroxyacetone phosphate; Eicosanoyl-CoA; Glycerol 3-phosphate; Hydrogen Ion; Isopentadecanoyl-CoA; LPA(i-15:0/0:0); NAD; NADH; PA(i-15:0/16:0); Palmityl-CoA; Phosphate; TG(i-15:0/16:0/20:0); Water

References
PMID 8944226, PMID 28978773, PMID 26121959, PMID 7906398, PMID 9851916, PMID 11171173